# Cardiolipin Biosynthesis CL(14:0/i-21:0/i-22:0/i-24:0) (SMP0204305)

Organism: Homo sapiens
Category: Metabolic

## Description
Cardiolipin (CL) is an important component of the inner mitochondrial membrane where it constitutes about 20% of the total lipid composition. It is essential for the optimal function of numerous enzymes that are involved in mitochondrial energy metabolism (Wikipedia). Cardiolipin biosynthesis occurs mainly in the mitochondria, but there also exists an alternative synthesis route for CDP-diacylglycerol that takes place in the endoplasmic reticulum. This second route may supplement this pathway. All membrane-localized enzymes are coloured dark green in the image. First, dihydroxyacetone phosphate (or glycerone phosphate) from glycolysis is used by the cytosolic enzyme glycerol-3-phosphate dehydrogenase [NAD(+)] to synthesize sn-glycerol 3-phosphate. Second, the mitochondrial outer membrane enzyme glycerol-3-phosphate acyltransferase esterifies an acyl-group to the sn-1 position of sn-glycerol 3-phosphate to form 1-acyl-sn-glycerol 3-phosphate (lysophosphatidic acid or LPA). Third, the enzyme 1-acyl-sn-glycerol-3-phosphate acyltransferase converts LPA into phosphatidic acid (PA or 1,2-diacyl-sn-glycerol 3-phosphate) by esterifying an acyl-group to the sn-2 position of the glycerol backbone. PA is then transferred to the inner mitochondrial membrane to continue cardiolipin synthesis. Fourth, magnesium-dependent phosphatidate cytidylyltransferase catalyzes the conversion of PA into CDP-diacylglycerol. Fifth, CDP-diacylglycerol--glycerol-3-phosphate 3-phosphatidyltransferase synthesizes phosphatidylglycerophosphate (PGP). Sixth, phosphatidylglycerophosphatase and protein-tyrosine phosphatase dephosphorylates PGP to form phosphatidylglycerol (PG). Last, cardiolipin synthase catalyzes the synthesis of cardiolipin by transferring a phosphatidyl group from a second CDP-diacylglycerol to PG. It requires a divalent metal cation cofactor.

## Proteins
Glycerol-3-phosphate dehydrogenase [NAD(+)], cytoplasmic (GPD1, P21695); 1-Acyl-sn-glycerol-3-phosphate acyltransferase epsilon (AGPAT5, Q9NUQ2); Phosphatidate cytidylyltransferase 2 (CDS2, O95674); CDP-diacylglycerol--glycerol-3-phosphate 3-phosphatidyltransferase, mitochondrial (PGS1, Q32NB8); Phosphatidylglycerophosphatase and protein-tyrosine phosphatase 1 (PTPMT1, Q8WUK0); Cardiolipin synthase (CRLS1, Q9UJA2); Glycerol-3-phosphate acyltransferase

## Genes in the diagram
GPAM

## Metabolites
CDP-DG(i-22:0/i-24:0); Coenzyme A; Cytidine monophosphate; Cytidine triphosphate; Dihydroxyacetone phosphate; Glycerol 3-phosphate; Hydrogen Ion; Isoheneicosanoyl-CoA; LysoPA(14:0/0:0); NAD; NADH; PG(16:0/16:0); Phosphate; Pyrophosphate; Tetradecanoyl-CoA ; Water

## Reactions among these elements
1. Dihydroxyacetone phosphate + NADH => Glycerol 3-phosphate + NAD; enzyme: Glycerol-3-phosphate dehydrogenase [NAD(+)], cytoplasmic (GPD1)
2. Tetradecanoyl-CoA  + Glycerol 3-phosphate => Coenzyme A + LysoPA(14:0/0:0); enzyme: Glycerol-3-phosphate acyltransferase (GPAM), glycerol-3-phosphate acyltransferase

## References
PMID 16678169, PMID 21173190, PMID 22409430, PMID 16460752, PMID 24549054, PMID 7772607, PMID 14702039, PMID 17974005